Alanine, aspartate and glutamate metabolism in an organism or community that the file does not name
Subsystem of gapfilled_cpd03422_c0 (C-CoMP-STC/GEM-mit1002), a genome-scale metabolic model of an organism or community that the file does not name. It holds 26 reactions and 28 genes.
The model file names no subsystems; reactions are grouped by the subsystem or pathway that their identifiers have in BiGG, VMH, KEGG or MetaCyc, so a group may be only a fragment of its pathway.

- H2O + N-Acetyl-L-aspartate <-> Acetate + L-Aspartate in the cytosol. N-Acetyl-L-aspartate amidohydrolase (EC 3.5.1.15), encoded by 2912.
- H2O + O2 + L-Aspartate -> NH3 + H2O2 + Oxaloacetate in the cytosol. L-Aspartic acid:oxygen oxidoreductase (deaminating) (EC 1.4.3.16, 1.4.3.2), encoded by 2630.
- 2-Oxoglutarate + L-Aspartate <-> L-Glutamate + Oxaloacetate in the cytosol. L-Aspartate:2-oxoglutarate aminotransferase (EC 2.6.1.1), encoded by 2073 or 2183.
- 2-Oxoglutarate + L-Alanine <-> Pyruvate + L-Glutamate in the cytosol. L-Alanine:2-oxoglutarate aminotransferase (EC 2.6.1.2), encoded by 2222.
- L-Alanine + Glyoxalate <-> Pyruvate + Glycine in the cytosol. L-Alanine:glyoxylate aminotransferase (EC 2.6.1.44), encoded by 1940 or 1527.
- H2O + NAD + L-Alanine <-> NADH + NH3 + Pyruvate + H+ in the cytosol. L-Alanine:NAD+ oxidoreductase (deaminating) (EC 1.4.1.1), encoded by 2098.
- Pyruvate + GABA <-> L-Alanine + 4-Oxobutanoate in the cytosol. 4-aminobutyrate transaminase (pyruvate dependent) (EC 2.6.1.-, 2.6.1.19, 2.6.1.96), no gene assigned.
- H2O + NAD + 4-Oxobutanoate -> NADH + Succinate + 2 H+ in the cytosol. Succinate-semialdehyde:NAD+ oxidoreductase (EC 1.2.1.16, 1.2.1.24), encoded by 3868.
- H2O + NADP + 4-Oxobutanoate <-> NADPH + Succinate + 2 H+ in the cytosol. Succinate-semialdehyde:NADP+ oxidoreductase (EC 1.2.1.16, 1.2.1.79), no gene assigned.
- 2-Oxoglutarate + GABA <-> L-Glutamate + 4-Oxobutanoate in the cytosol. 4-Aminobutanoate:2-oxoglutarate aminotransferase (EC 2.6.1.19), no gene assigned.
- L-Glutamine + D-fructose-6-phosphate <-> L-Glutamate + D-Glucosamine phosphate in the cytosol. L-glutamine:D-fructose-6-phosphate isomerase (deaminating) (EC 2.6.1.16), encoded by 3775.
- H2O + NAD + L-Glutamate <-> NADH + NH3 + 2-Oxoglutarate + H+ in the cytosol. L-Glutamate:NAD+ oxidoreductase (deaminating) (EC 1.4.1.2, 1.4.1.3, 1.4.1.4), encoded by 1953.
- H2O + NADP + L-Glutamate <-> NADPH + NH3 + 2-Oxoglutarate + H+ in the cytosol. L-Glutamate:NADP+ oxidoreductase (deaminating) (EC 1.4.1.3, 1.4.1.4), encoded by 3136 or 1798 or 3033 or 3034.
- NADP + 2 L-Glutamate <-> NADPH + 2-Oxoglutarate + L-Glutamine + H+ in the cytosol. L-Glutamate:NADP+ oxidoreductase (transaminating) (EC 1.4.1.13), encoded by 3034 and 3033.
- H2O + ATP + L-Aspartate + L-Glutamine -> PPi + AMP + L-Glutamate + 2 H+ + L-Asparagine in the cytosol. L-aspartate:L-glutamine amido-ligase (AMP-forming) (EC 6.3.5.4), encoded by 2756 or 1227.
- ATP + NH3 + L-Glutamate -> ADP + Phosphate + L-Glutamine + H+ in the cytosol. L-Glutamate:ammonia ligase (ADP-forming) (EC 6.3.1.2), encoded by 3079.
- H2O + L-Glutamine -> NH3 + L-Glutamate in the cytosol. L-Glutamine amidohydrolase (EC 3.5.1.2, 3.5.1.38, 6.3.5.4), encoded by 1414 or 2730 or 1413.
- L-Glutamate + H+ -> CO2 + GABA in the cytosol. L-glutamate 1-carboxy-lyase (4-aminobutanoate-forming) (EC 4.1.1.15), encoded by 3575.
- 2 H2O + NADP + 1-Pyrroline-5-carboxylate <-> NADPH + L-Glutamate + H+ in the cytosol. (S)-1-pyrroline-5-carboxylate:NADP+ oxidoreductase (EC 1.5.1.12), encoded by 3658 or 617.
- 2 H2O + NAD + 1-Pyrroline-5-carboxylate <-> NADH + L-Glutamate + H+ in the cytosol. (S)-1-pyrroline-5-carboxylate:NAD+ oxidoreductase (EC 1.5.1.12), no gene assigned.
- H2O + L-Asparagine -> NH3 + L-Aspartate in the cytosol. L-Asparagine amidohydrolase (EC 3.5.1.1, 3.5.1.38), encoded by 1767.
- ATP + L-Aspartate + Citrulline -> PPi + AMP + 2 H+ + L-Argininosuccinate in the cytosol. L-Citrulline:L-aspartate ligase (AMP-forming) (EC 6.3.4.5), encoded by 454.
- L-Argininosuccinate <-> L-Arginine + Fumarate in the cytosol. 2-(Nomega-L-arginino)succinate arginine-lyase (fumarate-forming) (EC 4.3.2.1), encoded by 453.
- L-Aspartate <-> NH3 + Fumarate in the cytosol. L-Aspartate ammonia-lyase (EC 3.5.1.38, 4.3.1.1), no gene assigned.
- L-Aspartate <-> D-Aspartate in the cytosol. aspartate racemase (EC 5.1.1.13), no gene assigned.
- H2O + 2 ATP + CO2 + NH3 -> 2 ADP + Phosphate + 3 H+ + Carbamoylphosphate in the cytosol. Carbon-dioxide:ammonia ligase (ADP-forming,carbamate-phosphorylating) (EC 6.3.4.16, 6.3.4.16-), encoded by 928.